L-ornithine biosynthesis II in an organism or community that the file does not name
Subsystem of C_beijerinckii_13821 (DriesClose/Validation-PaRMMoSaHN), a genome-scale metabolic model of an organism or community that the file does not name. It holds 3 reactions and 2 genes.

1. ATP:L-glutamate 5-phosphotransferase (rxn00179_c0), EC 2.7.2.11
   ATP + L-Glutamate <=> ADP + L-Glutamyl 5-phosphate  (cytosol)
   Genes: EGBHEG_23025
   KEGG R00239; MetaNetX MNXR100277

2. L-glutamate-5-semialdehyde:NADP+ 5-oxidoreductase (phosphorylating) (rxn02373_c0), EC 1.2.1.41
   H+ + NADPH + L-Glutamyl 5-phosphate => Phosphate + NADP + L-Glutamate5-semialdehyde  (cytosol)
   Genes: EGBHEG_23020
   KEGG R03313; MetaNetX MNXR99896

3. (S)-4-Amino-5-oxopentanoate:NADP+ 5-oxidoreductase (rxn02990_c0), EC 1.2.1.41
   NADPH + L-Glutamyl 1-phosphate => Phosphate + NADP + L-Glutamate1-semialdehyde  (cytosol)
   Genes: EGBHEG_23020